AGORA2 Acinetobacter baumannii Ab11111: Glyoxylate and dicarboxylate metabolism
Organism: Acinetobacter baumannii Ab11111
14 reactions and 17 genes.

- Formamide + H2O => Formate + Ammonium in the cytosol. formamidase (EC 3.5.1.49), no gene assigned.
- Formate + NAD+ => CO2 + NADH in the cytosol. Formate Dehydrogenase (EC 1.2.1.2), encoded by W9G_RS09280 or W9G_RS09285. Rhea 15988; KEGG R00519; MetaNetX MNXR99475.
- Oxidized ferredoxin + 2 L-glutamate <=> 2-Oxoglutarate + Reduced ferredoxin + L-glutamine in the cytosol. glu-L[c]:ferredoxin oxidoreductase (transaminating) (EC 1.4.7.1), encoded by 1168588.3.1545_5.peg. MetaNetX MNXR35431.
- CoA + H+ + L-malate <=> Acetyl-CoA + glyoxylate + H2O in the cytosol. Glyoxylate synthase, reversible (EC 2.3.3.9), encoded by 1168588.3.2140_45.peg. MetaNetX MNXR3388.
- glyoxylate + H2O + NAD+ => 2 H+ + NADH + oxalate(2-) in the cytosol. Glyoxylate Oxidase, encoded by W9G_RS13485 or W9G_RS18885 or W9G_RS10285 or W9G_RS10050 or W9G_RS16290 or W9G_RS21325 or W9G_RS11830. MetaNetX MNXR100304.
- glyoxylate + H+ + NADH => glycolate + NAD+ in the cytosol. Glycolate dehydrogenase (NAD) (EC 1.1.1.26), encoded by W9G_RS11085 and W9G_RS11085. MetaNetX MNXR2759.
- glyoxylate + H+ + NADPH => glycolate + NADP+ in the cytosol. Glycolate Dehydrogenase (NADP) (EC 1.1.1.79), encoded by W9G_RS11085 and W9G_RS11085. Rhea 10995; KEGG R00465; MetaNetX MNXR100332.
- 3-hydroxypyruvate <=> 2-Hydroxy-3-oxopropanoate in the cytosol. hydroxypyruvate isomerase (EC 5.3.1.22), encoded by W9G_RS20735. MetaNetX MNXR3014.
- 2-Hydroxy-3-oxopropanoate + H+ + NADH => D-glycerate + NAD+ in the cytosol. tartronate semialdehyde reductase irreversible, encoded by W9G_RS13755.
- H+ + L-tartrate <=> CO2 + D-glycerate in the cytosol. (R,R)-tartrate carboxy-lyase (D-glycerate-forming) (EC 4.1.1.73), encoded by W9G_RS19500 and W9G_RS19500. MetaNetX MNXR93735.
- 2-Hydroxy-3-oxopropanoate + H+ + NADPH <=> D-glycerate + NADP+ in the cytosol. tartronate semialdehyde reductase, NADP (EC 1.1.1.60), encoded by W9G_RS13755. MetaNetX MNXR6034.
- 2-phosphonatoglycolate(3-) + H2O => glycolate + phosphate in the cytosol. Phosphoglycolate Phosphatase (EC 3.1.3.18), encoded by W9G_RS22220 or W9G_RS19635. MetaNetX MNXR4193.
- NAD+ + L-tartrate <=> H+ + NADH + Oxaloglycolate in the cytosol. tartrate dehydrogenase (EC 1.1.1.93), encoded by W9G_RS19500 and W9G_RS19500. MetaNetX MNXR93883.
- NAD+ + meso-Tartrate <=> H+ + NADH + Oxaloglycolate in the cytosol. meso-Tartaric acid:NAD+ oxidoreductase (EC 1.1.1.93), encoded by W9G_RS19500 and W9G_RS19500. MetaNetX MNXR7120.

Genes: W9G_RS09280, W9G_RS09285, 1168588.3.1545_5.peg, W9G_RS13485, W9G_RS18885, W9G_RS10285, W9G_RS10050, W9G_RS16290, W9G_RS21325, W9G_RS11830, 1168588.3.2140_45.peg, W9G_RS11085, W9G_RS20735, W9G_RS22220, W9G_RS19635, W9G_RS19500, W9G_RS13755